# Folate biosynthesis - Helicobacter pylori oki128
KEGG pathway hpyd00790
Organism: Helicobacter pylori oki128 (Prokaryotes > Bacteria > Campylobacterota > Helicobacter)
Derived from the reference map by orthology, which does not show that the pathway is active here.
Class: Metabolism > Metabolism of cofactors and vitamins

## PreQ1 biosynthesis, GTP => 7-Aminomethyl-7-deazaguanine (module M00988, complete in this genome)
1. GTP => Formamidopyrimidine nucleoside triphosphate. GTP + H2O <=> Formamidopyrimidine nucleoside triphosphate (R00428, EC 3.5.4.16). Catalysed by GTP cyclohydrolase IA: HPOKI128_04445; GTP cyclohydrolase I: HPOKI128_04615.
2. Formamidopyrimidine nucleoside triphosphate => 2,5-Diaminopyrimidine nucleoside triphosphate. Formamidopyrimidine nucleoside triphosphate + H2O <=> 2,5-Diaminopyrimidine nucleoside triphosphate + Formate (R05046, EC 3.5.4.16). Catalysed by GTP cyclohydrolase IA: HPOKI128_04445; GTP cyclohydrolase I: HPOKI128_04615.
3. 2,5-Diaminopyrimidine nucleoside triphosphate <=> 2,5-Diamino-6-(5'-triphosphoryl-3',4'-trihydroxy-2'-oxopentyl)-amino-4-oxopyrimidine (R05048, EC 3.5.4.16). Catalysed by GTP cyclohydrolase IA: HPOKI128_04445; GTP cyclohydrolase I: HPOKI128_04615.
4. 2,5-Diamino-6-(5'-triphosphoryl-3',4'-trihydroxy-2'-oxopentyl)-amino-4-oxopyrimidine => 7,8-Dihydroneopterin 3'-triphosphate. 7,8-Dihydroneopterin 3'-triphosphate + H2O <=> 2,5-Diamino-6-(5'-triphosphoryl-3',4'-trihydroxy-2'-oxopentyl)-amino-4-oxopyrimidine (R04639, EC 3.5.4.16). Catalysed by GTP cyclohydrolase IA: HPOKI128_04445; GTP cyclohydrolase I: HPOKI128_04615.
5. 7,8-Dihydroneopterin 3'-triphosphate => 6-Carboxy-5,6,7,8-tetrahydropterin. 7,8-Dihydroneopterin 3'-triphosphate + H2O <=> 6-Carboxy-5,6,7,8-tetrahydropterin + Acetaldehyde + Triphosphate (R09959, EC 4.1.2.50). Catalysed by 6-pyruvoyltetrahydropterin/6-carboxytetrahydropterin synthase: HPOKI128_04465.
6. 6-Carboxy-5,6,7,8-tetrahydropterin => 7-Carboxy-7-carbaguanine. 6-Carboxy-5,6,7,8-tetrahydropterin <=> 7-Carboxy-7-carbaguanine + Ammonia (R10002, EC 4.3.99.3). Catalysed by 7-carboxy-7-deazaguanine synthase: HPOKI128_04470.
7. 7-Carboxy-7-carbaguanine => 7-Cyano-7-carbaguanine. 2 ATP + Ammonia + 7-Carboxy-7-carbaguanine <=> 2 AMP + 2 Diphosphate + 7-Cyano-7-carbaguanine (R09978, EC 6.3.4.20). Catalysed by 7-cyano-7-deazaguanine synthase: HPOKI128_03050.
8. 7-Cyano-7-carbaguanine => 7-Aminomethyl-7-carbaguanine. 7-Aminomethyl-7-carbaguanine + 2 NADP+ <=> 7-Cyano-7-carbaguanine + 2 NADPH + 2 H+ (R07605, EC 1.7.1.13). Catalysed by 7-cyano-7-deazaguanine reductase: HPOKI128_06955.

## Molybdenum cofactor biosynthesis, GTP => molybdenum cofactor (module M00880, complete in this genome)
1. GTP => (8S)-3',8-Cyclo-7,8-dihydroguanosine 5'-triphosphate. GTP + S-Adenosyl-L-methionine + Reduced acceptor <=> (8S)-3',8-Cyclo-7,8-dihydroguanosine 5'-triphosphate + 5'-Deoxyadenosine + L-Methionine + Acceptor (R09394, EC 4.1.99.22). Catalysed by GTP 3',8-cyclase: HPOKI128_03665.
2. (8S)-3',8-Cyclo-7,8-dihydroguanosine 5'-triphosphate => Precursor Z. (8S)-3',8-Cyclo-7,8-dihydroguanosine 5'-triphosphate + H2O <=> Precursor Z + Diphosphate (R11372, EC 4.6.1.17). Catalysed by cyclic pyranopterin monophosphate synthase: HPOKI128_03815.
3. Precursor Z => Molybdopterin. Precursor Z + 2 Thiocarboxy-[sulfur-carrier protein] <=> Molybdopterin + 2 Sulfur-carrier protein (R09395, EC 2.8.1.12). Catalysed by molybdopterin synthase catalytic subunit: HPOKI128_03825.
4. Molybdopterin => Adenylated molybdopterin. ATP + Molybdopterin <=> Diphosphate + Adenylated molybdopterin (R09726, EC 2.7.7.75). Catalysed by molybdopterin adenylyltransferase: HPOKI128_03820.
5. Adenylated molybdopterin => Molybdoenzyme molybdenum cofactor. Adenylated molybdopterin + Molybdate <=> Molybdoenzyme molybdenum cofactor + AMP + H2O (R09735, EC 2.10.1.1). Catalysed by molybdopterin molybdotransferase: HPOKI128_00945.

## Tetrahydrofolate biosynthesis, GTP => THF (module M00126, partly present)
1. GTP => Formamidopyrimidine nucleoside triphosphate. Reaction R00428 (HPOKI128_04445, HPOKI128_04615), as in step 1 of module M00988.
2. Formamidopyrimidine nucleoside triphosphate => 2,5-Diaminopyrimidine nucleoside triphosphate. Reaction R05046 (HPOKI128_04445, HPOKI128_04615), as in step 2 of module M00988.
3. 2,5-Diaminopyrimidine nucleoside triphosphate => 2,5-Diamino-6-(5'-triphosphoryl-3',4'-trihydroxy-2'-oxopentyl)-amino-4-oxopyrimidine. Reaction R05048 (HPOKI128_04445, HPOKI128_04615), as in step 3 of module M00988.
4. 2,5-Diamino-6-(5'-triphosphoryl-3',4'-trihydroxy-2'-oxopentyl)-amino-4-oxopyrimidine => 7,8-Dihydroneopterin 3'-triphosphate. Reaction R04639 (HPOKI128_04445, HPOKI128_04615), as in step 4 of module M00988.
5. 7,8-Dihydroneopterin 3'-triphosphate => Dihydroneopterin phosphate. Reaction R04638. No gene is listed for this step.
6. Dihydroneopterin phosphate => 7,8-Dihydroneopterin. Reaction R04621. No gene is listed for this step.
7. 7,8-Dihydroneopterin => 6-(Hydroxymethyl)-7,8-dihydropterin. 7,8-Dihydroneopterin <=> Glycolaldehyde + 6-(Hydroxymethyl)-7,8-dihydropterin (R03504, EC 4.1.2.25). Catalysed by 7,8-dihydroneopterin aldolase/epimerase/oxygenase: HPOKI128_06435.
8. 6-(Hydroxymethyl)-7,8-dihydropterin => 6-Hydroxymethyl-7,8-dihydropterin diphosphate. ATP + 6-(Hydroxymethyl)-7,8-dihydropterin <=> AMP + 6-Hydroxymethyl-7,8-dihydropterin diphosphate (R03503, EC 2.7.6.3). Catalysed by 2-amino-4-hydroxy-6-hydroxymethyldihydropteridine diphosphokinase: HPOKI128_02155.
9. From the product of step 7: 6-(Hydroxymethyl)-7,8-dihydropterin => Dihydropteroate. 6-(Hydroxymethyl)-7,8-dihydropterin + 4-Aminobenzoate <=> Dihydropteroate + H2O (R03066, EC 2.5.1.15). Catalysed by dihydropteroate synthase: HPOKI128_05920.
10. From the product of step 8: 6-Hydroxymethyl-7,8-dihydropterin diphosphate => Dihydropteroate. 6-Hydroxymethyl-7,8-dihydropterin diphosphate + 4-Aminobenzoate <=> Diphosphate + Dihydropteroate (R03067, EC 2.5.1.15). Catalysed by dihydropteroate synthase: HPOKI128_05920.
11. Dihydropteroate => Dihydrofolate. ATP + Dihydropteroate + L-Glutamate <=> ADP + Orthophosphate + Dihydrofolate (R02237, EC 6.3.2.12, 6.3.2.17). Catalysed by dihydrofolate synthase / folylpolyglutamate synthase: HPOKI128_00220.
12. Dihydrofolate <=> Tetrahydrofolate. Reaction R00936 or R00939. No gene is listed for this step.

## Further reactions
  GTP => 2,5-Diamino-6-(5-phospho-D-ribosylamino)pyrimidin-4(3H)-one. GTP + 4 H2O <=> Formate + 2,5-Diamino-6-(5-phospho-D-ribosylamino)pyrimidin-4(3H)-one + 2 Orthophosphate (R00425, EC 3.5.4.25). Catalysed by GTP cyclohydrolase II: HPOKI128_03835; 3,4-dihydroxy 2-butanone 4-phosphate synthase / GTP cyclohydrolase II: HPOKI128_03845.
  7,8-Dihydroneopterin 3'-triphosphate => 6-Pyruvoyltetrahydropterin. 7,8-Dihydroneopterin 3'-triphosphate <=> 6-Pyruvoyltetrahydropterin + Triphosphate (R04286, EC 4.2.3.12). Catalysed by 6-pyruvoyltetrahydropterin/6-carboxytetrahydropterin synthase: HPOKI128_04465.
  7,8-Dihydroneopterin => 7,8-Dihydroxanthopterin. 7,8-Dihydroneopterin + Oxygen <=> 7,8-Dihydroxanthopterin + Formate + Glycolaldehyde (R11037, EC 1.13.11.81). Catalysed by 7,8-dihydroneopterin aldolase/epimerase/oxygenase: HPOKI128_06435.
  7,8-Dihydroneopterin <=> 7,8-Dihydromonapterin (R11073, EC 5.1.99.8). Catalysed by 7,8-dihydroneopterin aldolase/epimerase/oxygenase: HPOKI128_06435.
  Tetrahydrofolate <=> THF-L-glutamate. ATP + Tetrahydrofolate + L-Glutamate <=> ADP + Orthophosphate + THF-L-glutamate (R00942, EC 6.3.2.17). Catalysed by dihydrofolate synthase / folylpolyglutamate synthase: HPOKI128_00220.
  Molybdoenzyme molybdenum cofactor => Guanylyl molybdenum cofactor. Molybdoenzyme molybdenum cofactor + GTP <=> Guanylyl molybdenum cofactor + Diphosphate (R11581, EC 2.7.7.77). Catalysed by molybdenum cofactor guanylyltransferase: HPOKI128_03670.
  Chorismate => 4-Amino-4-deoxychorismate. Chorismate + L-Glutamine <=> 4-Amino-4-deoxychorismate + L-Glutamate (R01716, EC 2.6.1.85). Catalysed by para-aminobenzoate synthetase / 4-amino-4-deoxychorismate lyase: HPOKI128_01590.
  4-Amino-4-deoxychorismate => 4-Aminobenzoate. 4-Amino-4-deoxychorismate <=> 4-Aminobenzoate + Pyruvate (R05553, EC 4.1.3.38). Catalysed by para-aminobenzoate synthetase / 4-amino-4-deoxychorismate lyase: HPOKI128_01590.
  THF-polyglutamate <=> THF-polyglutamate. ATP + THF-polyglutamate(n) + L-Glutamate <=> ADP + Orthophosphate + THF-polyglutamate(n+1) (R04241, EC 6.3.2.17). Catalysed by dihydrofolate synthase / folylpolyglutamate synthase: HPOKI128_00220.

## Modules complete in this genome
  Molybdenum cofactor biosynthesis, GTP => molybdenum cofactor (M00880)
  PreQ1 biosynthesis, GTP => 7-Aminomethyl-7-deazaguanine (M00988)
